Pathway: Taurine and hypotaurine metabolism - Cellulomonas sp. NTE-D12
KEGG pathway celn00430
Organism: Cellulomonas sp. NTE-D12 (Prokaryotes > Bacteria > Actinomycetota > Cellulomonas)
Projected from a reference pathway through KEGG orthologs, so not all of it need apply to this organism.
Only part of this genome's gene assignments is listed here.
Class: Metabolism > Metabolism of other amino acids

Reactions:
Acetyl phosphate <=> Acetate. ATP + Acetate <=> ADP + Acetyl phosphate (R00315, EC 2.7.2.1). Catalysed by acetate kinase: ackA (CELD12_26540).
2-Oxoglutarate + Taurine => L-Glutamate + Sulfoacetaldehyde. Taurine + 2-Oxoglutarate <=> Sulfoacetaldehyde + L-Glutamate (R01684, EC 2.6.1.55). Catalysed by taurine---2-oxoglutarate transaminase: CELD12_21750.
L-Alanine <=> Pyruvate. L-Alanine + NAD+ + H2O <=> Pyruvate + Ammonia + NADH + H+ (R00396, EC 1.4.1.1). Catalysed by alanine dehydrogenase: ald (CELD12_14890).

Modules complete in this genome:
Phosphate acetyltransferase-acetate kinase pathway, acetyl-CoA => acetate (M00579)
